# Degradation of aromatic compounds - Pseudoalteromonas sp. R3
KEGG pathway psrr01220
Organism: Pseudoalteromonas sp. R3 (Prokaryotes > Bacteria > other Gammaproteobacteria > Pseudoalteromonas)
Genes are placed on KEGG's reference pathway by orthology. The organism may not use every step.
Class: Pathway map

Microorganisms are known to be capable of degrading diverse chemical substances including man-made chemicals in the environment that are mostly aromatic compounds. This diagram illustrates combination patterns of reaction modules for biodegradation of aromatic compounds, consisting of three main types of ring dihydroxylation modules, followed by meta- or ortho-cleavage modules, together with an optional preprocessing module for converting methyl group to carboxyl group on the aromatic ring.

## Reactions
  2-Hydroxymuconate <=> gamma-Oxalocrotonate (R03966, EC 5.3.2.6). Catalysed by 4-oxalocrotonate tautomerase: ELR70_20850.
  2-Hydroxy-5-methyl-cis,cis-muconate <=> 2-Oxo-5-methyl-cis-muconate (R05389, EC 5.3.2.6). Catalysed by 4-oxalocrotonate tautomerase: ELR70_20850.
  5-Carboxymethyl-2-hydroxymuconate <=> 5-Carboxy-2-oxohept-3-enedioate (R04379, EC 5.3.3.10). Catalysed by 5-carboxymethyl-2-hydroxymuconate isomerase: ELR70_07560.
  3,4-Dihydroxybenzoate => 3-Carboxy-cis,cis-muconate. 3,4-Dihydroxybenzoate + Oxygen <=> 3-Carboxy-cis,cis-muconate (R01631, EC 1.13.11.3). Catalysed by protocatechuate 3,4-dioxygenase, beta subunit: ELR70_20655.
  Phenol => 4-Hydroxybenzoate. 4-Hydroxybenzoate <=> Phenol + CO2 (R01238, EC 4.1.1.61). Catalysed by flavin prenyltransferase: ELR70_22010.
  epsilon-Caprolactone => 6-Hydroxyhexanoic acid. epsilon-Caprolactone + H2O <=> 6-Hydroxyhexanoic acid (R03751, EC 3.1.1.17). Catalysed by gluconolactonase: ELR70_10245.
  1-Hydroxymethylnaphthalene => 1-Naphthaldehyde. 1-Hydroxymethylnaphthalene + NAD+ <=> 1-Naphthaldehyde + NADH + H+ (R06917, EC 1.1.1.1). Catalysed by S-(hydroxymethyl)glutathione dehydrogenase / alcohol dehydrogenase: ELR70_12810; alcohol dehydrogenase, propanol-preferring: adhP (ELR70_00865).
  (2-Naphthyl)methanol => 2-Naphthaldehyde. (2-Naphthyl)methanol + NAD+ <=> 2-Naphthaldehyde + NADH + H+ (R06927, EC 1.1.1.1). Catalysed by S-(hydroxymethyl)glutathione dehydrogenase / alcohol dehydrogenase: ELR70_12810; alcohol dehydrogenase, propanol-preferring: adhP.
